Naphthalene degradation in Staphylococcus succinus
Subsystem of KBase model GCF_001902315.1, a genome-scale metabolic model of Staphylococcus succinus. It holds 3 reactions and 1 gene.
The model file names no subsystems; reactions are grouped by the subsystem or pathway that their identifiers have in BiGG, VMH, KEGG or MetaCyc, so a group may be only a fragment of its pathway.

1. salicylate,NADH:oxygen oxidoreductase (1-hydroxylating,decarboxylating), EC 1.14.13.1
   NADH + O2 + 2 H+ + 3-Methylsalicylate => H2O + NAD + CO2 + 3-Methylcatechol  (cytosol)
   Genes: BK815_RS12490
   KEGG R06915

2. salicylate,NADH:oxygen oxidoreductase (1-hydroxylating,decarboxylating), EC 1.14.13.1
   NADH + O2 + 2 H+ + m-Cresotic acid => H2O + NAD + CO2 + 4-Methylcatechol  (cytosol)
   Genes: BK815_RS12490
   KEGG R06939

3. salicylate,NADH:oxygen oxidoreductase (1-hydroxylating,decarboxylating), EC 1.14.13.1
   NADH + O2 + 2 H+ + 4-Hydroxymethylsalicylate => H2O + NAD + CO2 + 4-Hydroxymethylcatechol  (cytosol)
   Genes: BK815_RS12490
   KEGG R06936